One subsystem of 1334 (emmaatlls/git_repository_emma), a genome-scale metabolic model of an organism or community that the file does not name: 5 reactions and 11 genes.
The model file names no subsystems; reactions are grouped by the subsystem or pathway that their identifiers have in BiGG, VMH, KEGG or MetaCyc, so a group may be only a fragment of its pathway.

1. Alanine racemase, EC 5.1.1.1
   L-Alanine ⇌ D-Alanine  (cytosol)
   Genes: BIPGIN_00405 or BIPGIN_02933 or BIPGIN_04573
   Rhea 20249, 20250; KEGG R00401; MetaNetX MNXR95693

2. L-alanine transaminase, EC 2.6.1.2
   2-Oxoglutarate + L-Alanine ⇌ L-Glutamate + Pyruvate  (cytosol)
   Genes: BIPGIN_02991 or BIPGIN_03015
   Rhea 19453, 19454; KEGG R00258; MetaNetX MNXR95698

3. Aspartate transaminase, EC 2.6.1.1
   2-Oxoglutarate + L-Aspartate ⇌ L-Glutamate + Oxaloacetate  (cytosol)
   Genes: BIPGIN_01976 or BIPGIN_02661 or BIPGIN_02827 or BIPGIN_02991
   Rhea 21824, 21825; KEGG R00355; MetaNetX MNXR96079

4. L-aspartate oxidase, EC 1.4.3.16, 1.4.3.2
   L-Aspartate + H2O + O2 → Hydrogen peroxide + Ammonium + Oxaloacetate  (cytosol)
   Genes: BIPGIN_02407 or BIPGIN_03281
   Rhea 19025, 19026; KEGG R00357; MetaNetX MNXR96088

5. L-aspartase, EC 4.3.1.1
   L-Aspartate → Fumarate + Ammonium  (cytosol)
   Genes: BIPGIN_01749
   Rhea 16601, 16602; KEGG R00490; MetaNetX MNXR96099

Subsystem: Alanine and Aspartate Metabolism